Pool reactions in Homo sapiens (part 2 of 2)
Subsystem of blankName (kaist-sbml/BtaSBML2964), a genome-scale metabolic model of Homo sapiens. It holds 49 reactions and 19 genes.

33. MAR00558
   0.0005 1-acylglycerol-3P-10,13,16,19-doco + 0.0005 1-acylglycerol-3P-10,13,16-docosa + 0.0005 1-acylglycerol-3P-10-heptade + 0.0005 1-acylglycerol-3P-11,14,17-eico + 0.0005 1-acylglycerol-3P-11,14-eicosa + 0.0005 1-acylglycerol-3P-11-docose + 0.0005 1-acylglycerol-3P-11-eico + 0.0005 1-acylglycerol-3P-12,15,18,21-tetra + 0.0005 1-acylglycerol-3P-13,16,19-doco + 0.0005 1-acylglycerol-3P-13,16-docosa + 0.0005 1-acylglycerol-3P-13-docose + 0.0005 1-acylglycerol-3P-13-eicose + 0.0005 1-acylglycerol-3P-13-octade + 0.0005 1-acylglycerol-3P-15-tetra + 0.0931 1-acylglycerol-3P-4,7,10,13,16,19-doco + 0.0055 1-acylglycerol-3P-4,7,10,13,16-docosa + 0.0286 1-acylglycerol-3P-5,8,11,14,17-eico + 0.0005 1-acylglycerol-3P-5,8,11-eico + 0.0005 1-acylglycerol-3P-5-tetrade + 0.0005 1-acylglycerol-3P-6,9,12,15,18,21-tetra + 0.0005 1-acylglycerol-3P-6,9,12,15,18-tetraco + 0.0025 1-acylglycerol-3P-6,9,12,15-octa + 0.0005 1-acylglycerol-3P-6,9-octa + 0.0329 1-acylglycerol-3P-7,10,13,16,19-docosa + 0.0043 1-acylglycerol-3P-7,10,13,16-docosa + 0.0058 1-acylglycerol-3P-7-hexade + 0.0005 1-acylglycerol-3P-7-octade + 0.0005 1-acylglycerol-3P-7-tetrade + 0.0174 1-acylglycerol-3P-8,11,14,17-eico + 0.0005 1-acylglycerol-3P-8,11-eico + 0.0005 1-acylglycerol-3P-9,12,15,18,21-tetra + 0.0005 1-acylglycerol-3P-9,12,15,18-tetraco + 0.0005 1-acylglycerol-3P-9-eicose + 0.0005 1-acylglycerol-3P-9-heptade + 0.0005 1-acylglycerol-3P-9-octade + 0.0005 1-acylglycerol-3P-9-tetrade + 0.2005 1-acylglycerol-3P-arach + 0.0131 1-acylglycerol-3P-cis-vac + 0.0089 1-acylglycerol-3P-dihomo-gamma + 0.0005 1-acylglycerol-3P-docosa + 0.0005 1-acylglycerol-3P-eico + 0.0011 1-acylglycerol-3P-gamma-lin + 0.0005 1-acylglycerol-3P-heneico + 0.0005 1-acylglycerol-3P-heptade + 0.0005 1-acylglycerol-3P-hexacosa + 0.0005 1-acylglycerol-3P-hexecose + 0.0005 1-acylglycerol-3P-laur + 0.0177 1-acylglycerol-3P-lin + 0.0035 1-acylglycerol-3P-linolen + 0.0055 1-acylglycerol-3P-myrist + 0.0005 1-acylglycerol-3P-nanode + 0.0323 1-acylglycerol-3P-ol + 0.0337 1-acylglycerol-3P-palm + 0.0005 1-acylglycerol-3P-palmn + 0.0005 1-acylglycerol-3P-pentade + 0.4731 1-acylglycerol-3P-stea + 0.0005 1-acylglycerol-3P-tetraco + 0.0005 1-acylglycerol-3P-trico + 0.0005 1-acylglycerol-3P-tridec => 1-acylglycerol-3P-LD-PS pool (liver tissue)  (cytosol)
   Evidence: PMID 16137926

34. MAR00559
   0.0005 1-acylglycerol-3P-10,13,16,19-doco + 0.0005 1-acylglycerol-3P-10,13,16-docosa + 0.0005 1-acylglycerol-3P-10-heptade + 0.0005 1-acylglycerol-3P-11,14,17-eico + 0.0005 1-acylglycerol-3P-11,14-eicosa + 0.0005 1-acylglycerol-3P-11-docose + 0.0005 1-acylglycerol-3P-11-eico + 0.0005 1-acylglycerol-3P-12,15,18,21-tetra + 0.0005 1-acylglycerol-3P-13,16,19-doco + 0.0005 1-acylglycerol-3P-13,16-docosa + 0.0005 1-acylglycerol-3P-13-docose + 0.0005 1-acylglycerol-3P-13-eicose + 0.0005 1-acylglycerol-3P-13-octade + 0.0005 1-acylglycerol-3P-15-tetra + 0.0269 1-acylglycerol-3P-4,7,10,13,16,19-doco + 0.0124 1-acylglycerol-3P-4,7,10,13,16-docosa + 0.0043 1-acylglycerol-3P-5,8,11,14,17-eico + 0.0005 1-acylglycerol-3P-5,8,11-eico + 0.0005 1-acylglycerol-3P-5-tetrade + 0.0005 1-acylglycerol-3P-6,9,12,15,18,21-tetra + 0.0005 1-acylglycerol-3P-6,9,12,15,18-tetraco + 0.0027 1-acylglycerol-3P-6,9,12,15-octa + 0.0005 1-acylglycerol-3P-6,9-octa + 0.0101 1-acylglycerol-3P-7,10,13,16,19-docosa + 0.0031 1-acylglycerol-3P-7,10,13,16-docosa + 0.0053 1-acylglycerol-3P-7-hexade + 0.0005 1-acylglycerol-3P-7-octade + 0.0005 1-acylglycerol-3P-7-tetrade + 0.0179 1-acylglycerol-3P-8,11,14,17-eico + 0.0005 1-acylglycerol-3P-8,11-eico + 0.0005 1-acylglycerol-3P-9,12,15,18,21-tetra + 0.0005 1-acylglycerol-3P-9,12,15,18-tetraco + 0.0005 1-acylglycerol-3P-9-eicose + 0.0005 1-acylglycerol-3P-9-heptade + 0.0005 1-acylglycerol-3P-9-octade + 0.0005 1-acylglycerol-3P-9-tetrade + 0.2118 1-acylglycerol-3P-arach + 0.0266 1-acylglycerol-3P-cis-vac + 0.0228 1-acylglycerol-3P-dihomo-gamma + 0.0005 1-acylglycerol-3P-docosa + 0.0005 1-acylglycerol-3P-eico + 0.0012 1-acylglycerol-3P-gamma-lin + 0.0005 1-acylglycerol-3P-heneico + 0.0005 1-acylglycerol-3P-heptade + 0.0005 1-acylglycerol-3P-hexacosa + 0.0005 1-acylglycerol-3P-hexecose + 0.0005 1-acylglycerol-3P-laur + 0.0678 1-acylglycerol-3P-lin + 0.0019 1-acylglycerol-3P-linolen + 0.0056 1-acylglycerol-3P-myrist + 0.0005 1-acylglycerol-3P-nanode + 0.136 1-acylglycerol-3P-ol + 0.0678 1-acylglycerol-3P-palm + 0.0005 1-acylglycerol-3P-palmn + 0.0005 1-acylglycerol-3P-pentade + 0.3553 1-acylglycerol-3P-stea + 0.0005 1-acylglycerol-3P-tetraco + 0.0005 1-acylglycerol-3P-trico + 0.0005 1-acylglycerol-3P-tridec => 1-acylglycerol-3P-LD-PI pool (liver tissue)  (cytosol)
   Evidence: PMID 16137927

35. MAR00560
   0.002 1-acylglycerol-3P-10,13,16,19-doco + 0.002 1-acylglycerol-3P-10,13,16-docosa + 0.002 1-acylglycerol-3P-10-heptade + 0.002 1-acylglycerol-3P-11,14,17-eico + 0.002 1-acylglycerol-3P-11,14-eicosa + 0.002 1-acylglycerol-3P-11-docose + 0.002 1-acylglycerol-3P-11-eico + 0.002 1-acylglycerol-3P-12,15,18,21-tetra + 0.002 1-acylglycerol-3P-13,16,19-doco + 0.002 1-acylglycerol-3P-13,16-docosa + 0.002 1-acylglycerol-3P-13-docose + 0.002 1-acylglycerol-3P-13-eicose + 0.002 1-acylglycerol-3P-13-octade + 0.002 1-acylglycerol-3P-15-tetra + 0.003 1-acylglycerol-3P-4,7,10,13,16,19-doco + 0.002 1-acylglycerol-3P-4,7,10,13,16-docosa + 0.0068 1-acylglycerol-3P-5,8,11,14,17-eico + 0.002 1-acylglycerol-3P-5,8,11-eico + 0.002 1-acylglycerol-3P-5-tetrade + 0.002 1-acylglycerol-3P-6,9,12,15,18,21-tetra + 0.002 1-acylglycerol-3P-6,9,12,15,18-tetraco + 0.002 1-acylglycerol-3P-6,9,12,15-octa + 0.002 1-acylglycerol-3P-6,9-octa + 0.002 1-acylglycerol-3P-7,10,13,16,19-docosa + 0.002 1-acylglycerol-3P-7,10,13,16-docosa + 0.0358 1-acylglycerol-3P-7-hexade + 0.002 1-acylglycerol-3P-7-octade + 0.002 1-acylglycerol-3P-7-tetrade + 0.002 1-acylglycerol-3P-8,11,14,17-eico + 0.002 1-acylglycerol-3P-8,11-eico + 0.002 1-acylglycerol-3P-9,12,15,18,21-tetra + 0.002 1-acylglycerol-3P-9,12,15,18-tetraco + 0.002 1-acylglycerol-3P-9-eicose + 0.002 1-acylglycerol-3P-9-heptade + 0.002 1-acylglycerol-3P-9-octade + 0.002 1-acylglycerol-3P-9-tetrade + 0.0136 1-acylglycerol-3P-arach + 0.0453 1-acylglycerol-3P-cis-vac + 0.002 1-acylglycerol-3P-dihomo-gamma + 0.002 1-acylglycerol-3P-docosa + 0.002 1-acylglycerol-3P-eico + 0.002 1-acylglycerol-3P-gamma-lin + 0.002 1-acylglycerol-3P-heneico + 0.002 1-acylglycerol-3P-heptade + 0.002 1-acylglycerol-3P-hexacosa + 0.002 1-acylglycerol-3P-hexecose + 0.002 1-acylglycerol-3P-laur + 0.025 1-acylglycerol-3P-lin + 0.0075 1-acylglycerol-3P-linolen + 0.011 1-acylglycerol-3P-myrist + 0.002 1-acylglycerol-3P-nanode + 0.061 1-acylglycerol-3P-ol + 0.557 1-acylglycerol-3P-palm + 0.002 1-acylglycerol-3P-palmn + 0.002 1-acylglycerol-3P-pentade + 0.138 1-acylglycerol-3P-stea + 0.002 1-acylglycerol-3P-tetraco + 0.002 1-acylglycerol-3P-trico + 0.002 1-acylglycerol-3P-tridec => 1-acylglycerol-3P-LD-SM pool (liver tissue)  (cytosol)
   Evidence: PMID 16137928

36. MAR00561
   0.0001 1-acylglycerol-3P-10,13,16,19-doco + 0.0001 1-acylglycerol-3P-10,13,16-docosa + 0.0001 1-acylglycerol-3P-10-heptade + 0.0001 1-acylglycerol-3P-11,14,17-eico + 0.0001 1-acylglycerol-3P-11,14-eicosa + 0.0001 1-acylglycerol-3P-11-docose + 0.0001 1-acylglycerol-3P-11-eico + 0.0001 1-acylglycerol-3P-12,15,18,21-tetra + 0.0001 1-acylglycerol-3P-13,16,19-doco + 0.0001 1-acylglycerol-3P-13,16-docosa + 0.0001 1-acylglycerol-3P-13-docose + 0.0001 1-acylglycerol-3P-13-eicose + 0.0001 1-acylglycerol-3P-13-octade + 0.0001 1-acylglycerol-3P-15-tetra + 0.0081 1-acylglycerol-3P-4,7,10,13,16,19-doco + 0.0016 1-acylglycerol-3P-4,7,10,13,16-docosa + 0.0003 1-acylglycerol-3P-5,8,11,14,17-eico + 0.0001 1-acylglycerol-3P-5,8,11-eico + 0.0001 1-acylglycerol-3P-5-tetrade + 0.0001 1-acylglycerol-3P-6,9,12,15,18,21-tetra + 0.0001 1-acylglycerol-3P-6,9,12,15,18-tetraco + 0.0025 1-acylglycerol-3P-6,9,12,15-octa + 0.0001 1-acylglycerol-3P-6,9-octa + 0.0018 1-acylglycerol-3P-7,10,13,16,19-docosa + 0.0032 1-acylglycerol-3P-7,10,13,16-docosa + 0.0229 1-acylglycerol-3P-7-hexade + 0.0001 1-acylglycerol-3P-7-octade + 0.0001 1-acylglycerol-3P-7-tetrade + 0.0001 1-acylglycerol-3P-8,11,14,17-eico + 0.0001 1-acylglycerol-3P-8,11-eico + 0.0001 1-acylglycerol-3P-9,12,15,18,21-tetra + 0.0001 1-acylglycerol-3P-9,12,15,18-tetraco + 0.0001 1-acylglycerol-3P-9-eicose + 0.0001 1-acylglycerol-3P-9-heptade + 0.0001 1-acylglycerol-3P-9-octade + 0.0001 1-acylglycerol-3P-9-tetrade + 0.0521 1-acylglycerol-3P-arach + 0.0217 1-acylglycerol-3P-cis-vac + 0.0023 1-acylglycerol-3P-dihomo-gamma + 0.0001 1-acylglycerol-3P-docosa + 0.0001 1-acylglycerol-3P-eico + 0.003 1-acylglycerol-3P-gamma-lin + 0.0001 1-acylglycerol-3P-heneico + 0.0001 1-acylglycerol-3P-heptade + 0.0001 1-acylglycerol-3P-hexacosa + 0.0001 1-acylglycerol-3P-hexecose + 0.0001 1-acylglycerol-3P-laur + 0.281 1-acylglycerol-3P-lin + 0.0119 1-acylglycerol-3P-linolen + 0.0024 1-acylglycerol-3P-myrist + 0.0001 1-acylglycerol-3P-nanode + 0.4226 1-acylglycerol-3P-ol + 0.12 1-acylglycerol-3P-palm + 0.0001 1-acylglycerol-3P-palmn + 0.0001 1-acylglycerol-3P-pentade + 0.0384 1-acylglycerol-3P-stea + 0.0001 1-acylglycerol-3P-tetraco + 0.0001 1-acylglycerol-3P-trico + 0.0001 1-acylglycerol-3P-tridec => 1-acylglycerol-3P-bile-PC pool  (cytosol)
   Evidence: PMID 3111757

37. acyl-CoA pool formation and breakdown
   acyl-CoA pool <=> 0.0004 (10Z)-heptadecenoyl-CoA + 0.0004 (11Z)-docosenoyl-CoA + 0.0004 (11Z)-eicosenoyl-CoA + 0.0004 (11Z,14Z)-eicosadienoyl-CoA + 0.0004 (11Z,14Z,17Z)-eicosatrienoyl-CoA + 0.0004 (13Z)-docosenoyl-CoA + 0.0004 (13Z)-eicosenoyl-CoA + 0.0004 (13Z)-octadecenoyl-CoA + 0.0004 (13Z,16Z)-docosadienoyl-CoA + 0.0004 (15Z)-tetracosenoyl-CoA + 0.0038 (4Z,7Z,10Z,13Z,16Z)-docosapentaenoyl-CoA + 0.0278 (4Z,7Z,10Z,13Z,16Z,19Z)-docosahexaenoyl-CoA + 0.0004 (5Z,8Z,11Z)-eicosatrienoyl-CoA + 0.0116 (5Z,8Z,11Z,14Z,17Z)-eicosapentaenoyl-CoA + 0.0004 (6Z,9Z)-octadecadienoyl-CoA + 0.0025 (6Z,9Z,12Z,15Z)-octadecatetraenoyl-CoA + 0.0004 (6Z,9Z,12Z,15Z,18Z)-tetracosapentaenoyl-CoA + 0.0004 (6Z,9Z,12Z,15Z,18Z,21Z)-tetracosahexaenoyl-CoA + 0.0004 (7Z)-octadecenoyl-CoA + 0.0004 (7Z)-tetradecenoyl-CoA + 0.0014 (7Z,10Z,13Z,16Z)-docosatetraenoyl-CoA + 0.0059 (7Z,10Z,13Z,16Z,19Z)-docosapentaenoyl-CoA + 0.0004 (8Z,11Z)-eicosadienoyl-CoA + 0.0115 (8Z,11Z,14Z,17Z)-eicosatetraenoyl-CoA + 0.0004 (9E)-octadecenoyl-CoA + 0.0004 (9E)-tetradecenoyl-CoA + 0.0004 (9Z,12Z,15Z,18Z)-tetracosatetraenoyl-CoA + 0.0004 (9Z,12Z,15Z,18Z,21Z)-tetracosapentaenoyl-CoA + 0.0004 10,13,16,19-docosatetraenoyl-CoA + 0.0004 10,13,16-docosatrienoyl-CoA + 0.0004 12,15,18,21-tetracosatetraenoyl-CoA + 0.0004 13,16,19-docosatrienoyl-CoA + 0.0004 5-tetradecenoyl-CoA + 0.0004 7-hexadecenoyl-CoA + 0.0004 9-eicosenoyl-CoA + 0.0004 9-heptadecenoyl-CoA + 0.1083 arachidonyl-CoA + 0.025 cis-vaccenoyl-CoA + 0.0215 dihomo-gamma-linolenoyl-CoA + 0.0004 docosanoyl-CoA + 0.0004 eicosanoyl-CoA + 0.0029 gamma-linolenoyl-CoA + 0.0004 heneicosanoyl-CoA + 0.0004 heptadecanoyl-CoA + 0.0004 hexacosanoyl-CoA + 0.0004 hexacosenoyl-CoA + 0.0004 lauroyl-CoA + 0.0084 linolenoyl-CoA + 0.1915 linoleoyl-CoA + 0.0133 myristoyl-CoA + 0.0004 nonadecanoyl-CoA + 0.1545 oleoyl-CoA + 0.0219 palmitoleoyl-CoA + 0.222 palmitoyl-CoA + 0.0004 pentadecanoyl-CoA + 0.1498 stearoyl-CoA + 0.0004 tetracosanoyl-CoA + 0.0004 tricosanoyl-CoA + 0.0004 tridecanoyl-CoA  (cytosol)

38. MAR00545
   0.0001 (10Z)-heptadecenoyl-CoA + 0.0001 (11Z)-docosenoyl-CoA + 0.0001 (11Z)-eicosenoyl-CoA + 0.0001 (11Z,14Z)-eicosadienoyl-CoA + 0.0001 (11Z,14Z,17Z)-eicosatrienoyl-CoA + 0.0001 (13Z)-docosenoyl-CoA + 0.0001 (13Z)-eicosenoyl-CoA + 0.0001 (13Z)-octadecenoyl-CoA + 0.0001 (13Z,16Z)-docosadienoyl-CoA + 0.0001 (15Z)-tetracosenoyl-CoA + 0.0008 (4Z,7Z,10Z,13Z,16Z)-docosapentaenoyl-CoA + 0.0268 (4Z,7Z,10Z,13Z,16Z,19Z)-docosahexaenoyl-CoA + 0.0001 (5Z,8Z,11Z)-eicosatrienoyl-CoA + 0.0068 (5Z,8Z,11Z,14Z,17Z)-eicosapentaenoyl-CoA + 0.0001 (6Z,9Z)-octadecadienoyl-CoA + 0.0024 (6Z,9Z,12Z,15Z)-octadecatetraenoyl-CoA + 0.0001 (6Z,9Z,12Z,15Z,18Z)-tetracosapentaenoyl-CoA + 0.0001 (6Z,9Z,12Z,15Z,18Z,21Z)-tetracosahexaenoyl-CoA + 0.0001 (7Z)-octadecenoyl-CoA + 0.0001 (7Z)-tetradecenoyl-CoA + 0.0008 (7Z,10Z,13Z,16Z)-docosatetraenoyl-CoA + 0.0053 (7Z,10Z,13Z,16Z,19Z)-docosapentaenoyl-CoA + 0.0001 (8Z,11Z)-eicosadienoyl-CoA + 0.0001 (8Z,11Z,14Z,17Z)-eicosatetraenoyl-CoA + 0.0001 (9E)-octadecenoyl-CoA + 0.0001 (9E)-tetradecenoyl-CoA + 0.0001 (9Z,12Z,15Z,18Z)-tetracosatetraenoyl-CoA + 0.0001 (9Z,12Z,15Z,18Z,21Z)-tetracosapentaenoyl-CoA + 0.0001 10,13,16,19-docosatetraenoyl-CoA + 0.0001 10,13,16-docosatrienoyl-CoA + 0.0001 12,15,18,21-tetracosatetraenoyl-CoA + 0.0001 13,16,19-docosatrienoyl-CoA + 0.0001 5-tetradecenoyl-CoA + 0.0288 7-hexadecenoyl-CoA + 0.0001 9-eicosenoyl-CoA + 0.0001 9-heptadecenoyl-CoA + 0.0544 arachidonyl-CoA + 0.0241 cis-vaccenoyl-CoA + 0.0091 dihomo-gamma-linolenoyl-CoA + 0.0001 docosanoyl-CoA + 0.0001 eicosanoyl-CoA + 0.0048 gamma-linolenoyl-CoA + 0.0001 heneicosanoyl-CoA + 0.0001 heptadecanoyl-CoA + 0.0001 hexacosanoyl-CoA + 0.0001 hexacosenoyl-CoA + 0.0001 lauroyl-CoA + 0.0031 linolenoyl-CoA + 0.16 linoleoyl-CoA + 0.0174 myristoyl-CoA + 0.0001 nonadecanoyl-CoA + 0.2632 oleoyl-CoA + 0.0001 palmitoleoyl-CoA + 0.27 palmitoyl-CoA + 0.0001 pentadecanoyl-CoA + 0.118 stearoyl-CoA + 0.0001 tetracosanoyl-CoA + 0.0001 tricosanoyl-CoA + 0.0001 tridecanoyl-CoA => acyl-CoA-CL pool (liver tissue)  (cytosol)
   Evidence: PMID 1550861

39. MAR00546
   0.0001 (10Z)-heptadecenoyl-CoA + 0.0001 (11Z)-docosenoyl-CoA + 0.0001 (11Z)-eicosenoyl-CoA + 0.0001 (11Z,14Z)-eicosadienoyl-CoA + 0.0001 (11Z,14Z,17Z)-eicosatrienoyl-CoA + 0.0001 (13Z)-docosenoyl-CoA + 0.0001 (13Z)-eicosenoyl-CoA + 0.0001 (13Z)-octadecenoyl-CoA + 0.0001 (13Z,16Z)-docosadienoyl-CoA + 0.0001 (15Z)-tetracosenoyl-CoA + 0.0016 (4Z,7Z,10Z,13Z,16Z)-docosapentaenoyl-CoA + 0.0081 (4Z,7Z,10Z,13Z,16Z,19Z)-docosahexaenoyl-CoA + 0.0001 (5Z,8Z,11Z)-eicosatrienoyl-CoA + 0.0003 (5Z,8Z,11Z,14Z,17Z)-eicosapentaenoyl-CoA + 0.0001 (6Z,9Z)-octadecadienoyl-CoA + 0.0025 (6Z,9Z,12Z,15Z)-octadecatetraenoyl-CoA + 0.0001 (6Z,9Z,12Z,15Z,18Z)-tetracosapentaenoyl-CoA + 0.0001 (6Z,9Z,12Z,15Z,18Z,21Z)-tetracosahexaenoyl-CoA + 0.0001 (7Z)-octadecenoyl-CoA + 0.0001 (7Z)-tetradecenoyl-CoA + 0.0032 (7Z,10Z,13Z,16Z)-docosatetraenoyl-CoA + 0.0018 (7Z,10Z,13Z,16Z,19Z)-docosapentaenoyl-CoA + 0.0001 (8Z,11Z)-eicosadienoyl-CoA + 0.0001 (8Z,11Z,14Z,17Z)-eicosatetraenoyl-CoA + 0.0001 (9E)-octadecenoyl-CoA + 0.0001 (9E)-tetradecenoyl-CoA + 0.0001 (9Z,12Z,15Z,18Z)-tetracosatetraenoyl-CoA + 0.0001 (9Z,12Z,15Z,18Z,21Z)-tetracosapentaenoyl-CoA + 0.0001 10,13,16,19-docosatetraenoyl-CoA + 0.0001 10,13,16-docosatrienoyl-CoA + 0.0001 12,15,18,21-tetracosatetraenoyl-CoA + 0.0001 13,16,19-docosatrienoyl-CoA + 0.0001 5-tetradecenoyl-CoA + 0.0229 7-hexadecenoyl-CoA + 0.0001 9-eicosenoyl-CoA + 0.0001 9-heptadecenoyl-CoA + 0.0521 arachidonyl-CoA + 0.0217 cis-vaccenoyl-CoA + 0.0023 dihomo-gamma-linolenoyl-CoA + 0.0001 docosanoyl-CoA + 0.0001 eicosanoyl-CoA + 0.003 gamma-linolenoyl-CoA + 0.0001 heneicosanoyl-CoA + 0.0001 heptadecanoyl-CoA + 0.0001 hexacosanoyl-CoA + 0.0001 hexacosenoyl-CoA + 0.0001 lauroyl-CoA + 0.0119 linolenoyl-CoA + 0.281 linoleoyl-CoA + 0.0024 myristoyl-CoA + 0.0001 nonadecanoyl-CoA + 0.4226 oleoyl-CoA + 0.0001 palmitoleoyl-CoA + 0.12 palmitoyl-CoA + 0.0001 pentadecanoyl-CoA + 0.0384 stearoyl-CoA + 0.0001 tetracosanoyl-CoA + 0.0001 tricosanoyl-CoA + 0.0001 tridecanoyl-CoA => acyl-CoA-LD-TG2 pool (liver tissue)  (cytosol)
   Evidence: PMID 16137923

40. MAR00547
   0.0001 (10Z)-heptadecenoyl-CoA + 0.0001 (11Z)-docosenoyl-CoA + 0.0001 (11Z)-eicosenoyl-CoA + 0.0001 (11Z,14Z)-eicosadienoyl-CoA + 0.0001 (11Z,14Z,17Z)-eicosatrienoyl-CoA + 0.0001 (13Z)-docosenoyl-CoA + 0.0001 (13Z)-eicosenoyl-CoA + 0.0001 (13Z)-octadecenoyl-CoA + 0.0001 (13Z,16Z)-docosadienoyl-CoA + 0.0001 (15Z)-tetracosenoyl-CoA + 0.0011 (4Z,7Z,10Z,13Z,16Z)-docosapentaenoyl-CoA + 0.0221 (4Z,7Z,10Z,13Z,16Z,19Z)-docosahexaenoyl-CoA + 0.0001 (5Z,8Z,11Z)-eicosatrienoyl-CoA + 0.0035 (5Z,8Z,11Z,14Z,17Z)-eicosapentaenoyl-CoA + 0.0001 (6Z,9Z)-octadecadienoyl-CoA + 0.0026 (6Z,9Z,12Z,15Z)-octadecatetraenoyl-CoA + 0.0001 (6Z,9Z,12Z,15Z,18Z)-tetracosapentaenoyl-CoA + 0.0001 (6Z,9Z,12Z,15Z,18Z,21Z)-tetracosahexaenoyl-CoA + 0.0001 (7Z)-octadecenoyl-CoA + 0.0001 (7Z)-tetradecenoyl-CoA + 0.0022 (7Z,10Z,13Z,16Z)-docosatetraenoyl-CoA + 0.0038 (7Z,10Z,13Z,16Z,19Z)-docosapentaenoyl-CoA + 0.0001 (8Z,11Z)-eicosadienoyl-CoA + 0.0001 (8Z,11Z,14Z,17Z)-eicosatetraenoyl-CoA + 0.0001 (9E)-octadecenoyl-CoA + 0.0001 (9E)-tetradecenoyl-CoA + 0.0001 (9Z,12Z,15Z,18Z)-tetracosatetraenoyl-CoA + 0.0001 (9Z,12Z,15Z,18Z,21Z)-tetracosapentaenoyl-CoA + 0.0001 10,13,16,19-docosatetraenoyl-CoA + 0.0001 10,13,16-docosatrienoyl-CoA + 0.0001 12,15,18,21-tetracosatetraenoyl-CoA + 0.0001 13,16,19-docosatrienoyl-CoA + 0.0001 5-tetradecenoyl-CoA + 0.014 7-hexadecenoyl-CoA + 0.0001 9-eicosenoyl-CoA + 0.0001 9-heptadecenoyl-CoA + 0.0264 arachidonyl-CoA + 0.0194 cis-vaccenoyl-CoA + 0.0141 dihomo-gamma-linolenoyl-CoA + 0.0001 docosanoyl-CoA + 0.0001 eicosanoyl-CoA + 0.0081 gamma-linolenoyl-CoA + 0.0001 heneicosanoyl-CoA + 0.0001 heptadecanoyl-CoA + 0.0001 hexacosanoyl-CoA + 0.0001 hexacosenoyl-CoA + 0.0001 lauroyl-CoA + 0.0023 linolenoyl-CoA + 0.278 linoleoyl-CoA + 0.003 myristoyl-CoA + 0.0001 nonadecanoyl-CoA + 0.4519 oleoyl-CoA + 0.0001 palmitoleoyl-CoA + 0.0849 palmitoyl-CoA + 0.0001 pentadecanoyl-CoA + 0.0584 stearoyl-CoA + 0.0001 tetracosanoyl-CoA + 0.0001 tricosanoyl-CoA + 0.0001 tridecanoyl-CoA => acyl-CoA-LD-TG3 pool (liver tissue)  (cytosol)
   Evidence: PMID 16137924

41. MAR00548
   0.0005 (10Z)-heptadecenoyl-CoA + 0.0005 (11Z)-docosenoyl-CoA + 0.0005 (11Z)-eicosenoyl-CoA + 0.0005 (11Z,14Z)-eicosadienoyl-CoA + 0.0005 (11Z,14Z,17Z)-eicosatrienoyl-CoA + 0.0005 (13Z)-docosenoyl-CoA + 0.0005 (13Z)-eicosenoyl-CoA + 0.0005 (13Z)-octadecenoyl-CoA + 0.0005 (13Z,16Z)-docosadienoyl-CoA + 0.0005 (15Z)-tetracosenoyl-CoA + 0.0039 (4Z,7Z,10Z,13Z,16Z)-docosapentaenoyl-CoA + 0.0252 (4Z,7Z,10Z,13Z,16Z,19Z)-docosahexaenoyl-CoA + 0.0005 (5Z,8Z,11Z)-eicosatrienoyl-CoA + 0.0109 (5Z,8Z,11Z,14Z,17Z)-eicosapentaenoyl-CoA + 0.0005 (6Z,9Z)-octadecadienoyl-CoA + 0.0026 (6Z,9Z,12Z,15Z)-octadecatetraenoyl-CoA + 0.0005 (6Z,9Z,12Z,15Z,18Z)-tetracosapentaenoyl-CoA + 0.0005 (6Z,9Z,12Z,15Z,18Z,21Z)-tetracosahexaenoyl-CoA + 0.0005 (7Z)-octadecenoyl-CoA + 0.0005 (7Z)-tetradecenoyl-CoA + 0.0011 (7Z,10Z,13Z,16Z)-docosatetraenoyl-CoA + 0.0056 (7Z,10Z,13Z,16Z,19Z)-docosapentaenoyl-CoA + 0.0005 (8Z,11Z)-eicosadienoyl-CoA + 0.0178 (8Z,11Z,14Z,17Z)-eicosatetraenoyl-CoA + 0.0005 (9E)-octadecenoyl-CoA + 0.0005 (9E)-tetradecenoyl-CoA + 0.0005 (9Z,12Z,15Z,18Z)-tetracosatetraenoyl-CoA + 0.0005 (9Z,12Z,15Z,18Z,21Z)-tetracosapentaenoyl-CoA + 0.0005 10,13,16,19-docosatetraenoyl-CoA + 0.0005 10,13,16-docosatrienoyl-CoA + 0.0005 12,15,18,21-tetracosatetraenoyl-CoA + 0.0005 13,16,19-docosatrienoyl-CoA + 0.0005 5-tetradecenoyl-CoA + 0.0105 7-hexadecenoyl-CoA + 0.0005 9-eicosenoyl-CoA + 0.0005 9-heptadecenoyl-CoA + 0.0709 arachidonyl-CoA + 0.0271 cis-vaccenoyl-CoA + 0.0228 dihomo-gamma-linolenoyl-CoA + 0.0005 docosanoyl-CoA + 0.0005 eicosanoyl-CoA + 0.0036 gamma-linolenoyl-CoA + 0.0005 heneicosanoyl-CoA + 0.0005 heptadecanoyl-CoA + 0.0005 hexacosanoyl-CoA + 0.0005 hexacosenoyl-CoA + 0.0005 lauroyl-CoA + 0.0047 linolenoyl-CoA + 0.2479 linoleoyl-CoA + 0.0054 myristoyl-CoA + 0.0005 nonadecanoyl-CoA + 0.1143 oleoyl-CoA + 0.0005 palmitoleoyl-CoA + 0.2781 palmitoyl-CoA + 0.0005 pentadecanoyl-CoA + 0.1271 stearoyl-CoA + 0.0005 tetracosanoyl-CoA + 0.0005 tricosanoyl-CoA + 0.0005 tridecanoyl-CoA => acyl-CoA-LD-PC pool (liver tissue)  (cytosol)
   Evidence: PMID 16137925

42. MAR00549
   0.0005 (10Z)-heptadecenoyl-CoA + 0.0005 (11Z)-docosenoyl-CoA + 0.0005 (11Z)-eicosenoyl-CoA + 0.0005 (11Z,14Z)-eicosadienoyl-CoA + 0.0005 (11Z,14Z,17Z)-eicosatrienoyl-CoA + 0.0005 (13Z)-docosenoyl-CoA + 0.0005 (13Z)-eicosenoyl-CoA + 0.0005 (13Z)-octadecenoyl-CoA + 0.0005 (13Z,16Z)-docosadienoyl-CoA + 0.0005 (15Z)-tetracosenoyl-CoA + 0.0052 (4Z,7Z,10Z,13Z,16Z)-docosapentaenoyl-CoA + 0.0459 (4Z,7Z,10Z,13Z,16Z,19Z)-docosahexaenoyl-CoA + 0.0005 (5Z,8Z,11Z)-eicosatrienoyl-CoA + 0.0221 (5Z,8Z,11Z,14Z,17Z)-eicosapentaenoyl-CoA + 0.0005 (6Z,9Z)-octadecadienoyl-CoA + 0.0025 (6Z,9Z,12Z,15Z)-octadecatetraenoyl-CoA + 0.0005 (6Z,9Z,12Z,15Z,18Z)-tetracosapentaenoyl-CoA + 0.0005 (6Z,9Z,12Z,15Z,18Z,21Z)-tetracosahexaenoyl-CoA + 0.0005 (7Z)-octadecenoyl-CoA + 0.0005 (7Z)-tetradecenoyl-CoA + 0.0007 (7Z,10Z,13Z,16Z)-docosatetraenoyl-CoA + 0.0067 (7Z,10Z,13Z,16Z,19Z)-docosapentaenoyl-CoA + 0.0005 (8Z,11Z)-eicosadienoyl-CoA + 0.0163 (8Z,11Z,14Z,17Z)-eicosatetraenoyl-CoA + 0.0005 (9E)-octadecenoyl-CoA + 0.0005 (9E)-tetradecenoyl-CoA + 0.0005 (9Z,12Z,15Z,18Z)-tetracosatetraenoyl-CoA + 0.0005 (9Z,12Z,15Z,18Z,21Z)-tetracosapentaenoyl-CoA + 0.0005 10,13,16,19-docosatetraenoyl-CoA + 0.0005 10,13,16-docosatrienoyl-CoA + 0.0005 12,15,18,21-tetracosatetraenoyl-CoA + 0.0005 13,16,19-docosatrienoyl-CoA + 0.0005 5-tetradecenoyl-CoA + 0.0327 7-hexadecenoyl-CoA + 0.0005 9-eicosenoyl-CoA + 0.0005 9-heptadecenoyl-CoA + 0.2125 arachidonyl-CoA + 0.0285 cis-vaccenoyl-CoA + 0.0411 dihomo-gamma-linolenoyl-CoA + 0.0005 docosanoyl-CoA + 0.0005 eicosanoyl-CoA + 0.0011 gamma-linolenoyl-CoA + 0.0005 heneicosanoyl-CoA + 0.0005 heptadecanoyl-CoA + 0.0005 hexacosanoyl-CoA + 0.0005 hexacosenoyl-CoA + 0.0005 lauroyl-CoA + 0.0166 linolenoyl-CoA + 0.1312 linoleoyl-CoA + 0.0319 myristoyl-CoA + 0.0005 nonadecanoyl-CoA + 0.0619 oleoyl-CoA + 0.0005 palmitoleoyl-CoA + 0.1243 palmitoyl-CoA + 0.0005 pentadecanoyl-CoA + 0.1983 stearoyl-CoA + 0.0005 tetracosanoyl-CoA + 0.0005 tricosanoyl-CoA + 0.0005 tridecanoyl-CoA => acyl-CoA-LD-PE pool (liver tissue)  (cytosol)
   Evidence: PMID 16137926

43. MAR00550
   0.0005 (10Z)-heptadecenoyl-CoA + 0.0005 (11Z)-docosenoyl-CoA + 0.0005 (11Z)-eicosenoyl-CoA + 0.0005 (11Z,14Z)-eicosadienoyl-CoA + 0.0005 (11Z,14Z,17Z)-eicosatrienoyl-CoA + 0.0005 (13Z)-docosenoyl-CoA + 0.0005 (13Z)-eicosenoyl-CoA + 0.0005 (13Z)-octadecenoyl-CoA + 0.0005 (13Z,16Z)-docosadienoyl-CoA + 0.0005 (15Z)-tetracosenoyl-CoA + 0.0055 (4Z,7Z,10Z,13Z,16Z)-docosapentaenoyl-CoA + 0.0931 (4Z,7Z,10Z,13Z,16Z,19Z)-docosahexaenoyl-CoA + 0.0005 (5Z,8Z,11Z)-eicosatrienoyl-CoA + 0.0286 (5Z,8Z,11Z,14Z,17Z)-eicosapentaenoyl-CoA + 0.0005 (6Z,9Z)-octadecadienoyl-CoA + 0.0025 (6Z,9Z,12Z,15Z)-octadecatetraenoyl-CoA + 0.0005 (6Z,9Z,12Z,15Z,18Z)-tetracosapentaenoyl-CoA + 0.0005 (6Z,9Z,12Z,15Z,18Z,21Z)-tetracosahexaenoyl-CoA + 0.0005 (7Z)-octadecenoyl-CoA + 0.0005 (7Z)-tetradecenoyl-CoA + 0.0043 (7Z,10Z,13Z,16Z)-docosatetraenoyl-CoA + 0.0329 (7Z,10Z,13Z,16Z,19Z)-docosapentaenoyl-CoA + 0.0005 (8Z,11Z)-eicosadienoyl-CoA + 0.0174 (8Z,11Z,14Z,17Z)-eicosatetraenoyl-CoA + 0.0005 (9E)-octadecenoyl-CoA + 0.0005 (9E)-tetradecenoyl-CoA + 0.0005 (9Z,12Z,15Z,18Z)-tetracosatetraenoyl-CoA + 0.0005 (9Z,12Z,15Z,18Z,21Z)-tetracosapentaenoyl-CoA + 0.0005 10,13,16,19-docosatetraenoyl-CoA + 0.0005 10,13,16-docosatrienoyl-CoA + 0.0005 12,15,18,21-tetracosatetraenoyl-CoA + 0.0005 13,16,19-docosatrienoyl-CoA + 0.0005 5-tetradecenoyl-CoA + 0.0058 7-hexadecenoyl-CoA + 0.0005 9-eicosenoyl-CoA + 0.0005 9-heptadecenoyl-CoA + 0.2005 arachidonyl-CoA + 0.0131 cis-vaccenoyl-CoA + 0.0089 dihomo-gamma-linolenoyl-CoA + 0.0005 docosanoyl-CoA + 0.0005 eicosanoyl-CoA + 0.0011 gamma-linolenoyl-CoA + 0.0005 heneicosanoyl-CoA + 0.0005 heptadecanoyl-CoA + 0.0005 hexacosanoyl-CoA + 0.0005 hexacosenoyl-CoA + 0.0005 lauroyl-CoA + 0.0035 linolenoyl-CoA + 0.0177 linoleoyl-CoA + 0.0055 myristoyl-CoA + 0.0005 nonadecanoyl-CoA + 0.0323 oleoyl-CoA + 0.0005 palmitoleoyl-CoA + 0.0337 palmitoyl-CoA + 0.0005 pentadecanoyl-CoA + 0.4731 stearoyl-CoA + 0.0005 tetracosanoyl-CoA + 0.0005 tricosanoyl-CoA + 0.0005 tridecanoyl-CoA => acyl-CoA-LD-PS pool (liver tissue)  (cytosol)
   Evidence: PMID 16137927

44. MAR00551
   0.0005 (10Z)-heptadecenoyl-CoA + 0.0005 (11Z)-docosenoyl-CoA + 0.0005 (11Z)-eicosenoyl-CoA + 0.0005 (11Z,14Z)-eicosadienoyl-CoA + 0.0005 (11Z,14Z,17Z)-eicosatrienoyl-CoA + 0.0005 (13Z)-docosenoyl-CoA + 0.0005 (13Z)-eicosenoyl-CoA + 0.0005 (13Z)-octadecenoyl-CoA + 0.0005 (13Z,16Z)-docosadienoyl-CoA + 0.0005 (15Z)-tetracosenoyl-CoA + 0.0124 (4Z,7Z,10Z,13Z,16Z)-docosapentaenoyl-CoA + 0.0269 (4Z,7Z,10Z,13Z,16Z,19Z)-docosahexaenoyl-CoA + 0.0005 (5Z,8Z,11Z)-eicosatrienoyl-CoA + 0.0043 (5Z,8Z,11Z,14Z,17Z)-eicosapentaenoyl-CoA + 0.0005 (6Z,9Z)-octadecadienoyl-CoA + 0.0027 (6Z,9Z,12Z,15Z)-octadecatetraenoyl-CoA + 0.0005 (6Z,9Z,12Z,15Z,18Z)-tetracosapentaenoyl-CoA + 0.0005 (6Z,9Z,12Z,15Z,18Z,21Z)-tetracosahexaenoyl-CoA + 0.0005 (7Z)-octadecenoyl-CoA + 0.0005 (7Z)-tetradecenoyl-CoA + 0.0031 (7Z,10Z,13Z,16Z)-docosatetraenoyl-CoA + 0.0101 (7Z,10Z,13Z,16Z,19Z)-docosapentaenoyl-CoA + 0.0005 (8Z,11Z)-eicosadienoyl-CoA + 0.0179 (8Z,11Z,14Z,17Z)-eicosatetraenoyl-CoA + 0.0005 (9E)-octadecenoyl-CoA + 0.0005 (9E)-tetradecenoyl-CoA + 0.0005 (9Z,12Z,15Z,18Z)-tetracosatetraenoyl-CoA + 0.0005 (9Z,12Z,15Z,18Z,21Z)-tetracosapentaenoyl-CoA + 0.0005 10,13,16,19-docosatetraenoyl-CoA + 0.0005 10,13,16-docosatrienoyl-CoA + 0.0005 12,15,18,21-tetracosatetraenoyl-CoA + 0.0005 13,16,19-docosatrienoyl-CoA + 0.0005 5-tetradecenoyl-CoA + 0.0053 7-hexadecenoyl-CoA + 0.0005 9-eicosenoyl-CoA + 0.0005 9-heptadecenoyl-CoA + 0.2118 arachidonyl-CoA + 0.0266 cis-vaccenoyl-CoA + 0.0228 dihomo-gamma-linolenoyl-CoA + 0.0005 docosanoyl-CoA + 0.0005 eicosanoyl-CoA + 0.0012 gamma-linolenoyl-CoA + 0.0005 heneicosanoyl-CoA + 0.0005 heptadecanoyl-CoA + 0.0005 hexacosanoyl-CoA + 0.0005 hexacosenoyl-CoA + 0.0005 lauroyl-CoA + 0.0019 linolenoyl-CoA + 0.0678 linoleoyl-CoA + 0.0056 myristoyl-CoA + 0.0005 nonadecanoyl-CoA + 0.136 oleoyl-CoA + 0.0005 palmitoleoyl-CoA + 0.0678 palmitoyl-CoA + 0.0005 pentadecanoyl-CoA + 0.3553 stearoyl-CoA + 0.0005 tetracosanoyl-CoA + 0.0005 tricosanoyl-CoA + 0.0005 tridecanoyl-CoA => acyl-CoA-LD-PI pool (liver tissue)  (cytosol)
   Evidence: PMID 16137928

45. MAR00552
   0.002 (10Z)-heptadecenoyl-CoA + 0.002 (11Z)-docosenoyl-CoA + 0.002 (11Z)-eicosenoyl-CoA + 0.002 (11Z,14Z)-eicosadienoyl-CoA + 0.002 (11Z,14Z,17Z)-eicosatrienoyl-CoA + 0.002 (13Z)-docosenoyl-CoA + 0.002 (13Z)-eicosenoyl-CoA + 0.002 (13Z)-octadecenoyl-CoA + 0.002 (13Z,16Z)-docosadienoyl-CoA + 0.002 (15Z)-tetracosenoyl-CoA + 0.002 (4Z,7Z,10Z,13Z,16Z)-docosapentaenoyl-CoA + 0.003 (4Z,7Z,10Z,13Z,16Z,19Z)-docosahexaenoyl-CoA + 0.002 (5Z,8Z,11Z)-eicosatrienoyl-CoA + 0.0068 (5Z,8Z,11Z,14Z,17Z)-eicosapentaenoyl-CoA + 0.002 (6Z,9Z)-octadecadienoyl-CoA + 0.002 (6Z,9Z,12Z,15Z)-octadecatetraenoyl-CoA + 0.002 (6Z,9Z,12Z,15Z,18Z)-tetracosapentaenoyl-CoA + 0.002 (6Z,9Z,12Z,15Z,18Z,21Z)-tetracosahexaenoyl-CoA + 0.002 (7Z)-octadecenoyl-CoA + 0.002 (7Z)-tetradecenoyl-CoA + 0.002 (7Z,10Z,13Z,16Z)-docosatetraenoyl-CoA + 0.002 (7Z,10Z,13Z,16Z,19Z)-docosapentaenoyl-CoA + 0.002 (8Z,11Z)-eicosadienoyl-CoA + 0.002 (8Z,11Z,14Z,17Z)-eicosatetraenoyl-CoA + 0.002 (9E)-octadecenoyl-CoA + 0.002 (9E)-tetradecenoyl-CoA + 0.002 (9Z,12Z,15Z,18Z)-tetracosatetraenoyl-CoA + 0.002 (9Z,12Z,15Z,18Z,21Z)-tetracosapentaenoyl-CoA + 0.002 10,13,16,19-docosatetraenoyl-CoA + 0.002 10,13,16-docosatrienoyl-CoA + 0.002 12,15,18,21-tetracosatetraenoyl-CoA + 0.002 13,16,19-docosatrienoyl-CoA + 0.002 5-tetradecenoyl-CoA + 0.0358 7-hexadecenoyl-CoA + 0.002 9-eicosenoyl-CoA + 0.002 9-heptadecenoyl-CoA + 0.0136 arachidonyl-CoA + 0.0453 cis-vaccenoyl-CoA + 0.002 dihomo-gamma-linolenoyl-CoA + 0.002 docosanoyl-CoA + 0.002 eicosanoyl-CoA + 0.002 gamma-linolenoyl-CoA + 0.002 heneicosanoyl-CoA + 0.002 heptadecanoyl-CoA + 0.002 hexacosanoyl-CoA + 0.002 hexacosenoyl-CoA + 0.002 lauroyl-CoA + 0.0075 linolenoyl-CoA + 0.025 linoleoyl-CoA + 0.011 myristoyl-CoA + 0.002 nonadecanoyl-CoA + 0.061 oleoyl-CoA + 0.002 palmitoleoyl-CoA + 0.557 palmitoyl-CoA + 0.002 pentadecanoyl-CoA + 0.138 stearoyl-CoA + 0.002 tetracosanoyl-CoA + 0.002 tricosanoyl-CoA + 0.002 tridecanoyl-CoA => acyl-CoA-LD-SM pool (liver tissue)  (cytosol)
   Evidence: PMID 16137929

46. MAR00553
   0.0001 (10Z)-heptadecenoyl-CoA + 0.0001 (11Z)-docosenoyl-CoA + 0.0001 (11Z)-eicosenoyl-CoA + 0.0001 (11Z,14Z)-eicosadienoyl-CoA + 0.0001 (11Z,14Z,17Z)-eicosatrienoyl-CoA + 0.0001 (13Z)-docosenoyl-CoA + 0.0001 (13Z)-eicosenoyl-CoA + 0.0001 (13Z)-octadecenoyl-CoA + 0.0001 (13Z,16Z)-docosadienoyl-CoA + 0.0001 (15Z)-tetracosenoyl-CoA + 0.0016 (4Z,7Z,10Z,13Z,16Z)-docosapentaenoyl-CoA + 0.0081 (4Z,7Z,10Z,13Z,16Z,19Z)-docosahexaenoyl-CoA + 0.0001 (5Z,8Z,11Z)-eicosatrienoyl-CoA + 0.0003 (5Z,8Z,11Z,14Z,17Z)-eicosapentaenoyl-CoA + 0.0001 (6Z,9Z)-octadecadienoyl-CoA + 0.0025 (6Z,9Z,12Z,15Z)-octadecatetraenoyl-CoA + 0.0001 (6Z,9Z,12Z,15Z,18Z)-tetracosapentaenoyl-CoA + 0.0001 (6Z,9Z,12Z,15Z,18Z,21Z)-tetracosahexaenoyl-CoA + 0.0001 (7Z)-octadecenoyl-CoA + 0.0001 (7Z)-tetradecenoyl-CoA + 0.0032 (7Z,10Z,13Z,16Z)-docosatetraenoyl-CoA + 0.0018 (7Z,10Z,13Z,16Z,19Z)-docosapentaenoyl-CoA + 0.0001 (8Z,11Z)-eicosadienoyl-CoA + 0.0001 (8Z,11Z,14Z,17Z)-eicosatetraenoyl-CoA + 0.0001 (9E)-octadecenoyl-CoA + 0.0001 (9E)-tetradecenoyl-CoA + 0.0001 (9Z,12Z,15Z,18Z)-tetracosatetraenoyl-CoA + 0.0001 (9Z,12Z,15Z,18Z,21Z)-tetracosapentaenoyl-CoA + 0.0001 10,13,16,19-docosatetraenoyl-CoA + 0.0001 10,13,16-docosatrienoyl-CoA + 0.0001 12,15,18,21-tetracosatetraenoyl-CoA + 0.0001 13,16,19-docosatrienoyl-CoA + 0.0001 5-tetradecenoyl-CoA + 0.0229 7-hexadecenoyl-CoA + 0.0001 9-eicosenoyl-CoA + 0.0001 9-heptadecenoyl-CoA + 0.0521 arachidonyl-CoA + 0.0217 cis-vaccenoyl-CoA + 0.0023 dihomo-gamma-linolenoyl-CoA + 0.0001 docosanoyl-CoA + 0.0001 eicosanoyl-CoA + 0.003 gamma-linolenoyl-CoA + 0.0001 heneicosanoyl-CoA + 0.0001 heptadecanoyl-CoA + 0.0001 hexacosanoyl-CoA + 0.0001 hexacosenoyl-CoA + 0.0001 lauroyl-CoA + 0.0119 linolenoyl-CoA + 0.281 linoleoyl-CoA + 0.0024 myristoyl-CoA + 0.0001 nonadecanoyl-CoA + 0.4226 oleoyl-CoA + 0.0001 palmitoleoyl-CoA + 0.12 palmitoyl-CoA + 0.0001 pentadecanoyl-CoA + 0.0384 stearoyl-CoA + 0.0001 tetracosanoyl-CoA + 0.0001 tricosanoyl-CoA + 0.0001 tridecanoyl-CoA => acyl-CoA-bile-PC pool  (cytosol)
   Evidence: PMID 3111757

47. cholesterol-ester pool formation and breakdown
   cholesterol-ester pool <=> 0.0004 cholesterol-ester-10,13,16,19-docosa + 0.0004 cholesterol-ester-10,13,16-docosa + 0.0004 cholesterol-ester-10-hepta + 0.0004 cholesterol-ester-11,14,17-eico + 0.0004 cholesterol-ester-11,14-eicosa + 0.0004 cholesterol-ester-11-docose + 0.0004 cholesterol-ester-11-eico + 0.0004 cholesterol-ester-12,15,18,21-tetracosa + 0.0004 cholesterol-ester-13,16,19-doco + 0.0004 cholesterol-ester-13,16-docosa + 0.0004 cholesterol-ester-13-docose + 0.0004 cholesterol-ester-13-eicose + 0.0004 cholesterol-ester-13-octade + 0.0004 cholesterol-ester-15-tetra + 0.0278 cholesterol-ester-4,7,10,13,16,19-doco + 0.0038 cholesterol-ester-4,7,10,13,16-docosa + 0.0116 cholesterol-ester-5,8,11,14,17-eico + 0.0004 cholesterol-ester-5,8,11-eico + 0.0004 cholesterol-ester-5-tetra + 0.0004 cholesterol-ester-6,9,12,15,18,21-tetra + 0.0004 cholesterol-ester-6,9,12,15,18-tetraco + 0.0025 cholesterol-ester-6,9,12,15-octa + 0.0004 cholesterol-ester-6,9-octa + 0.0059 cholesterol-ester-7,10,13,16,19-docosa + 0.0014 cholesterol-ester-7,10,13,16-docosa + 0.0004 cholesterol-ester-7-hexa + 0.0004 cholesterol-ester-7-octade + 0.0004 cholesterol-ester-7-tetrade + 0.0115 cholesterol-ester-8,11,14,17-eico + 0.0004 cholesterol-ester-8,11-eico + 0.0004 cholesterol-ester-9,12,15,18,21-tetra + 0.0004 cholesterol-ester-9,12,15,18-tetraco + 0.0004 cholesterol-ester-9-eicose + 0.0004 cholesterol-ester-9-heptade + 0.0004 cholesterol-ester-9-octa + 0.0004 cholesterol-ester-9-tetrade + 0.1083 cholesterol-ester-arach + 0.025 cholesterol-ester-cis-vac + 0.0215 cholesterol-ester-dihomo-gamma + 0.0004 cholesterol-ester-docosa + 0.0004 cholesterol-ester-eico + 0.0029 cholesterol-ester-gamma-lin + 0.0004 cholesterol-ester-heneico + 0.0004 cholesterol-ester-hepta + 0.0004 cholesterol-ester-hexacosa + 0.0004 cholesterol-ester-hexecose + 0.0004 cholesterol-ester-laur + 0.1915 cholesterol-ester-lin + 0.0084 cholesterol-ester-linolen + 0.0133 cholesterol-ester-myrist + 0.0004 cholesterol-ester-nanode + 0.1545 cholesterol-ester-ol + 0.222 cholesterol-ester-palm + 0.0219 cholesterol-ester-palmn + 0.0004 cholesterol-ester-penta + 0.1498 cholesterol-ester-stea + 0.0004 cholesterol-ester-tetraco + 0.0004 cholesterol-ester-trico + 0.0004 cholesterol-ester-tridec  (endoplasmic reticulum)

48. MAR00031
   0.19 1,2-diacylglycerol-LD-TAG pool + 0.0014 1-acyl-PE pool + 0.0024 1-radyl-2-acyl-sn-glycero-3-phosphocholine + 0.0006 2-lysolecithin pool + 0.005 cholesterol + 0.34 cholesterol-ester pool + 0.0008 O-1-alk-1-enyl-2-acyl-sn-glycero-3-phosphoethanolamine + 0.0092 PC-LD pool + 0.0034 PE-LD pool + 0.0016 PI pool + 0.0002 PS-LD pool + 0.0004 SM pool + 0.44 TAG-LD pool + 0.005 fatty acid pool => lipid droplet  (cytosol)
   Genes: PLIN1 or FITM2 or PLIN2 or CIDEA or BSCL2 or FITM1 or PLIN3 or PLIN4

49. MAR00032
   lipid droplet => 0.19 1,2-diacylglycerol-LD-TAG pool + 0.0014 1-acyl-PE pool + 0.0024 1-radyl-2-acyl-sn-glycero-3-phosphocholine + 0.0006 2-lysolecithin pool + 0.005 cholesterol + 0.34 cholesterol-ester pool + 0.0008 O-1-alk-1-enyl-2-acyl-sn-glycero-3-phosphoethanolamine + 0.0092 PC-LD pool + 0.0034 PE-LD pool + 0.0016 PI pool + 0.0002 PS-LD pool + 0.0004 SM pool + 0.44 TAG-LD pool + 0.005 fatty acid pool  (cytosol)
   Genes: (PPP1CA and PRKACB) or (PPP1CB and PRKACB) or (PPP1CC and PRKACB) or (PPP1CA and PRKACA) or (PPP1CB and PRKACA) or (PPP1CC and PRKACA) or FABP4